# De Novo Triacylglycerol Biosynthesis TG(15:0/22:2(13Z,16Z)/22:4(7Z,10Z,13Z,16Z)) (SMP0073844, PW074860)

Organism: Bos taurus
Category: Metabolite Pathway / Metabolic
Propagated by homology from SMP0017398

## Summary
A triglyceride (TG, triacylglycerol, TAG, or triacylglyceride) is an ester derived from glycerol and three fatty acids. Triglycerides are the main constituents of body fat in humans and other animals, as well as vegetable fat. They are also present in the blood to enable the bidirectional transference of adipose fat and blood glucose from the liver, and are a major component of human skin oils (Wikipedia). De novo biosynthesis of triglycerides is also known as the phosphatidic acid pathway, and it is mainly associated with the liver and adipose tissue. All membrane-localized enzymes are coloured dark green in the image. First, dihydroxyacetone phosphate (or glycerone phosphate) from glycolysis is used by the cytosolic enzyme glycerol-3-phosphate dehydrogenase [NAD(+)] to synthesize sn-glycerol 3-phosphate. Second, the mitochondrial outer membrane enzyme glycerol-3-phosphate acyltransferase esterifies an acyl-group to the sn-1 position of sn-glycerol 3-phosphate to form 1-acyl-sn-glycerol 3-phosphate (lysophosphatidic acid or LPA). The next three steps are localized to the endoplasmic reticulum membrane. The enzyme 1-acyl-sn-glycerol-3-phosphate acyltransferase converts LPA into phosphatidic acid (1,2-diacyl-sn-glycerol 3-phosphate) by esterifying an acyl-group to the sn-2 position of the glycerol backbone. Next, magnesium-dependent phosphatidate phosphatase catalyzes the conversion of phosphatidic acid into diacylglycerol. Last, the enzyme diacylglycerol O-acyltransferase synthesizes triacylglycerol from diacylglycerol and a fatty acyl-CoA.

## Proteins
Glycerol-3-phosphate dehydrogenase [NAD(+)], cytoplasmic (GPD1, Q5EA88); Dihydroxyacetone phosphate acyltransferase (GNPAT, A4IF87); Lipin 1 (LPIN1, E1BPE8); Diacylglycerol O-acyltransferase 1 (DGAT1, Q8MK44); 1-acyl-sn-glycerol-3-phosphate acyltransferase alpha (AGPAT1, Q95JH2)

## Metabolites
Adrenoyl-CoA; Coenzyme A; DG(15:0/22:2(13Z,16Z)/0:0); Dihydroxyacetone phosphate; Docosadienoyl-CoA; Glycerol 3-phosphate; Hydrogen Ion; LPA(15:0/0:0); NAD; NADH; PA(15:0/22:2(13Z,16Z)); Pentadecanoyl-CoA; Phosphate; TG(15:0/22:2(13Z,16Z)/22:4(7Z,10Z,13Z,16Z)); Water

## Reactions and transport
1. NADH + Dihydroxyacetone phosphate + Hydrogen Ion => NAD + Glycerol 3-phosphate; catalyst: Glycerol-3-phosphate dehydrogenase [NAD(+)], cytoplasmic (GPD1)
2. Pentadecanoyl-CoA + Glycerol 3-phosphate => Coenzyme A + LPA(15:0/0:0); catalyst: Dihydroxyacetone phosphate acyltransferase (GNPAT)
3. Transport: LPA(15:0/0:0) [Mitochondrial Outer Membrane] => LPA(15:0/0:0) [Endoplasmic Reticulum Membrane]
4. LPA(15:0/0:0) + Docosadienoyl-CoA => Coenzyme A + PA(15:0/22:2(13Z,16Z)); catalyst: 1-acyl-sn-glycerol-3-phosphate acyltransferase alpha (AGPAT1)
5. Water + PA(15:0/22:2(13Z,16Z)) => DG(15:0/22:2(13Z,16Z)/0:0) + Phosphate; catalyst: Lipin 1 (LPIN1)
6. DG(15:0/22:2(13Z,16Z)/0:0) + Adrenoyl-CoA => Coenzyme A + TG(15:0/22:2(13Z,16Z)/22:4(7Z,10Z,13Z,16Z)); catalyst: Diacylglycerol O-acyltransferase 1 (DGAT1)

## Linked pathways
Glycolysis via Dihydroxyacetone phosphate

## References
PMID 8944226, PMID 16305752, PMID 11860120, PMID 19393038, PMID 11827942, PMID 12077321